# Biosynthesis of secondary metabolites - Ketogulonicigenium vulgare Y25 (part 1 of 2)
KEGG pathway kvu01110
Organism: Ketogulonicigenium vulgare Y25 (Prokaryotes > Bacteria > Alphaproteobacteria > Ketogulonicigenium)
The steps and any description are KEGG's general ones. This genome's genes are matched to them by orthology.
Class: Pathway map

## Valine/isoleucine biosynthesis, pyruvate => valine / 2-oxobutanoate => isoleucine (module M00019, complete in this genome)
Step 1: Pyruvate <=> (S)-2-Acetolactate. (S)-2-Acetolactate + CO2 <=> 2 Pyruvate (R00226, EC 2.2.1.6). Catalysed by acetolactate synthase I/II/III large subunit: ilvB (EIO_1178); acetolactate synthase I/III small subunit: ilvH (EIO_1177).
Step 2: (S)-2-Acetolactate <=> 3-Hydroxy-3-methyl-2-oxobutanoic acid (R05071, EC 1.1.1.86). Catalysed by ketol-acid reductoisomerase: EIO_0997.
Step 3: 3-Hydroxy-3-methyl-2-oxobutanoic acid <=> (R)-2,3-Dihydroxy-3-methylbutanoate. (R)-2,3-Dihydroxy-3-methylbutanoate + NADP+ <=> 3-Hydroxy-3-methyl-2-oxobutanoic acid + NADPH + H+ (R04440, EC 1.1.1.86). Catalysed by ketol-acid reductoisomerase: EIO_0997.
- Alternative to steps 2-3: (S)-2-Acetolactate => (R)-2,3-Dihydroxy-3-methylbutanoate. (R)-2,3-Dihydroxy-3-methylbutanoate + NADP+ <=> (S)-2-Acetolactate + NADPH + H+ (R04439, EC 1.1.1.86). Catalysed by ketol-acid reductoisomerase: EIO_0997.
Step 4: (R)-2,3-Dihydroxy-3-methylbutanoate <=> 3-Methyl-2-oxobutanoic acid. (R)-2,3-Dihydroxy-3-methylbutanoate <=> 3-Methyl-2-oxobutanoic acid + H2O (R04441, EC 4.2.1.9). Catalysed by dihydroxy-acid dehydratase: EIO_0485.
Step 5: 3-Methyl-2-oxobutanoic acid <=> L-Valine. L-Valine + 2-Oxoglutarate <=> 3-Methyl-2-oxobutanoic acid + L-Glutamate (R01214, EC 2.6.1.42). Catalysed by branched-chain amino acid aminotransferase: EIO_2741, EIO_2780, ilvE (EIO_3016).
Step 6: New starting compound: 2-Oxobutanoate <=> (S)-2-Aceto-2-hydroxybutanoate. Pyruvate + 2-Oxobutanoate <=> (S)-2-Aceto-2-hydroxybutanoate + CO2 (R08648, EC 2.2.1.6). Catalysed by acetolactate synthase I/II/III large subunit: ilvB; acetolactate synthase I/III small subunit: ilvH.
Step 7: (S)-2-Aceto-2-hydroxybutanoate <=> (R)-3-Hydroxy-3-methyl-2-oxopentanoate (R05069, EC 1.1.1.86). Catalysed by ketol-acid reductoisomerase: EIO_0997.
Step 8: (R)-3-Hydroxy-3-methyl-2-oxopentanoate <=> (R)-2,3-Dihydroxy-3-methylpentanoate. (R)-2,3-Dihydroxy-3-methylpentanoate + NADP+ <=> (R)-3-Hydroxy-3-methyl-2-oxopentanoate + NADPH + H+ (R05068, EC 1.1.1.86). Catalysed by ketol-acid reductoisomerase: EIO_0997.
Step 9: (R)-2,3-Dihydroxy-3-methylpentanoate <=> (S)-3-Methyl-2-oxopentanoic acid. (R)-2,3-Dihydroxy-3-methylpentanoate <=> (S)-3-Methyl-2-oxopentanoic acid + H2O (R05070, EC 4.2.1.9). Catalysed by dihydroxy-acid dehydratase: EIO_0485.
Step 10: (S)-3-Methyl-2-oxopentanoic acid <=> L-Isoleucine. L-Isoleucine + 2-Oxoglutarate <=> (S)-3-Methyl-2-oxopentanoic acid + L-Glutamate (R02199, EC 2.6.1.42). Catalysed by branched-chain amino acid aminotransferase: EIO_2741, EIO_2780, ilvE.

## Heme biosynthesis, animals and fungi, glycine => heme (module M00868, complete in this genome)
Step 1: Glycine <=> 5-Aminolevulinate. Succinyl-CoA + Glycine <=> 5-Aminolevulinate + CoA + CO2 (R00830, EC 2.3.1.37). Catalysed by 5-aminolevulinate synthase: EIO_1198.
Step 2: 5-Aminolevulinate <=> Porphobilinogen. 2 5-Aminolevulinate <=> Porphobilinogen + 2 H2O (R00036, EC 4.2.1.24). Catalysed by porphobilinogen synthase: EIO_1068.
Step 3: Porphobilinogen <=> Hydroxymethylbilane. 4 Porphobilinogen + H2O <=> Hydroxymethylbilane + 4 Ammonia (R00084, EC 2.5.1.61). Catalysed by hydroxymethylbilane synthase: hemC (EIO_0913).
Step 4: Hydroxymethylbilane <=> Uroporphyrinogen III. Hydroxymethylbilane <=> Uroporphyrinogen III + H2O (R03165, EC 4.2.1.75). Catalysed by uroporphyrinogen-III synthase: EIO_2680.
Step 5: Uroporphyrinogen III <=> Coproporphyrinogen III. Uroporphyrinogen III <=> Coproporphyrinogen III + 4 CO2 (R03197, EC 4.1.1.37). Catalysed by uroporphyrinogen decarboxylase: hemE (EIO_0912).
Step 6: Coproporphyrinogen III <=> Protoporphyrinogen IX. Coproporphyrinogen III + Oxygen <=> Protoporphyrinogen IX + 2 CO2 + 2 H2O (R03220, EC 1.3.3.3). Catalysed by coproporphyrinogen III oxidase: hemF (EIO_0911).
Step 7: Protoporphyrinogen IX <=> Protoporphyrin. Protoporphyrinogen IX + 3 Oxygen <=> Protoporphyrin + 3 Hydrogen peroxide (R03222, EC 1.3.3.4). Catalysed by protoporphyrinogen/coproporphyrinogen III oxidase: EIO_0541.
Step 8: Protoporphyrin <=> Heme. Protoporphyrin + Fe2+ <=> Heme + 2 H+ (R00310, EC 4.98.1.1). Catalysed by protoporphyrin/coproporphyrin ferrochelatase: hemH (EIO_2728).

## Shikimate pathway, phosphoenolpyruvate + erythrose-4P => chorismate (module M00022, complete in this genome)
Step 1: Phosphoenolpyruvate + D-Erythrose 4-phosphate <=> 2-Dehydro-3-deoxy-D-arabino-heptonate 7-phosphate. Phosphoenolpyruvate + D-Erythrose 4-phosphate + H2O <=> 2-Dehydro-3-deoxy-D-arabino-heptonate 7-phosphate + Orthophosphate (R01826, EC 2.5.1.54). Catalysed by 3-deoxy-7-phosphoheptulonate synthase: EIO_1354.
Step 2: 2-Dehydro-3-deoxy-D-arabino-heptonate 7-phosphate <=> 3-Dehydroquinate. 2-Dehydro-3-deoxy-D-arabino-heptonate 7-phosphate <=> 3-Dehydroquinate + Orthophosphate (R03083, EC 4.2.3.4). Catalysed by 3-dehydroquinate synthase: EIO_1082, aroB (EIO_3030).
Step 3: 3-Dehydroquinate <=> 3-Dehydroshikimate. 3-Dehydroquinate <=> 3-Dehydroshikimate + H2O (R03084, EC 4.2.1.10). Catalysed by 3-dehydroquinate dehydratase II: EIO_0032, EIO_0552.
Step 4: 3-Dehydroshikimate <=> Shikimate. Shikimate + NADP+ <=> 3-Dehydroshikimate + NADPH + H+ (R02413, EC 1.1.1.25). Catalysed by shikimate dehydrogenase: aroE (EIO_2756).
Step 5: Shikimate <=> Shikimate 3-phosphate. ATP + Shikimate <=> ADP + Shikimate 3-phosphate (R02412, EC 2.7.1.71). Catalysed by shikimate kinase: aroK (EIO_1081).
Step 6: Shikimate 3-phosphate <=> 5-O-(1-Carboxyvinyl)-3-phosphoshikimate. Phosphoenolpyruvate + Shikimate 3-phosphate <=> Orthophosphate + 5-O-(1-Carboxyvinyl)-3-phosphoshikimate (R03460, EC 2.5.1.19). Catalysed by 3-phosphoshikimate 1-carboxyvinyltransferase: EIO_0544.
Step 7: 5-O-(1-Carboxyvinyl)-3-phosphoshikimate <=> Chorismate. 5-O-(1-Carboxyvinyl)-3-phosphoshikimate <=> Chorismate + Orthophosphate (R01714, EC 4.2.3.5). Catalysed by chorismate synthase: EIO_2835.

## Tryptophan biosynthesis, chorismate => tryptophan (module M00023, complete in this genome)
Step 1: Chorismate <=> Anthranilate. Chorismate + Ammonia <=> Anthranilate + Pyruvate + H2O (R00985, EC 4.1.3.27). Catalysed by anthranilate synthase component I: trpE (EIO_1106); anthranilate synthase component II: trpG (EIO_1103). Alternatively: Chorismate + L-Glutamine <=> Anthranilate + Pyruvate + L-Glutamate (R00986, EC 4.1.3.27). Catalysed by anthranilate synthase component I: trpE; anthranilate synthase component II: trpG.
Step 2: Anthranilate <=> N-(5-Phospho-D-ribosyl)anthranilate. N-(5-Phospho-D-ribosyl)anthranilate + Diphosphate <=> Anthranilate + 5-Phospho-alpha-D-ribose 1-diphosphate (R01073, EC 2.4.2.18). Catalysed by anthranilate phosphoribosyltransferase: trpD (EIO_1102).
Step 3: N-(5-Phospho-D-ribosyl)anthranilate <=> 1-(2-Carboxyphenylamino)-1-deoxy-D-ribulose 5-phosphate (R03509, EC 5.3.1.24). Catalysed by phosphoribosylanthranilate isomerase: EIO_0726.
Step 4: 1-(2-Carboxyphenylamino)-1-deoxy-D-ribulose 5-phosphate <=> Indoleglycerol phosphate. 1-(2-Carboxyphenylamino)-1-deoxy-D-ribulose 5-phosphate <=> Indoleglycerol phosphate + CO2 + H2O (R03508, EC 4.1.1.48). Catalysed by indole-3-glycerol phosphate synthase: trpC (EIO_1100).
Step 5: Indoleglycerol phosphate <=> L-Tryptophan. L-Serine + Indoleglycerol phosphate <=> L-Tryptophan + D-Glyceraldehyde 3-phosphate + H2O (R02722, EC 4.2.1.20). Catalysed by tryptophan synthase alpha chain: EIO_0732; tryptophan synthase beta chain: EIO_0728.

## Leucine biosynthesis, 2-oxoisovalerate => 2-oxoisocaproate (module M00432, complete in this genome)
Step 1: 3-Methyl-2-oxobutanoic acid + Acetyl-CoA <=> alpha-Isopropylmalate. alpha-Isopropylmalate + CoA <=> Acetyl-CoA + 3-Methyl-2-oxobutanoic acid + H2O (R01213, EC 2.3.3.13). Catalysed by 2-isopropylmalate synthase: EIO_2228.
Step 2: alpha-Isopropylmalate <=> (2R,3S)-3-Isopropylmalate. alpha-Isopropylmalate <=> 2-Isopropylmaleate + H2O (R03968, EC 4.2.1.33). Catalysed by 3-isopropylmalate/(R)-2-methylmalate dehydratase large subunit: EIO_0628; 3-isopropylmalate/(R)-2-methylmalate dehydratase small subunit: leuD (EIO_0629). Then: (2R,3S)-3-Isopropylmalate <=> 2-Isopropylmaleate + H2O (R04001, EC 4.2.1.33). Catalysed by 3-isopropylmalate/(R)-2-methylmalate dehydratase large subunit: EIO_0628; 3-isopropylmalate/(R)-2-methylmalate dehydratase small subunit: leuD.
Step 3: (2R,3S)-3-Isopropylmalate => 4-Methyl-2-oxopentanoate. (2R,3S)-3-Isopropylmalate + NAD+ <=> (2S)-2-Isopropyl-3-oxosuccinate + NADH + H+ (R04426, EC 1.1.1.85). Catalysed by 3-isopropylmalate dehydrogenase: EIO_0631. Then: 4-Methyl-2-oxopentanoate + CO2 <=> (2S)-2-Isopropyl-3-oxosuccinate (R01652). Non-enzymatic.

## dTDP-L-Rha biosynthesis, Glc-1P => dTDP-L-Rha (module M00793, complete in this genome)
Step 1: D-Glucose 1-phosphate <=> dTDP-glucose. dTTP + D-Glucose 1-phosphate <=> Diphosphate + dTDP-glucose (R02328, EC 2.7.7.24). Catalysed by glucose-1-phosphate thymidylyltransferase: EIO_0054.
Step 2: dTDP-glucose <=> dTDP-4-oxo-6-deoxy-D-glucose. dTDP-glucose <=> dTDP-4-oxo-6-deoxy-D-glucose + H2O (R06513, EC 4.2.1.46). Catalysed by dTDP-glucose 4,6-dehydratase: EIO_2670.
Step 3: dTDP-4-oxo-6-deoxy-D-glucose <=> dTDP-4-dehydro-beta-L-rhamnose (R06514, EC 5.1.3.13). Catalysed by dTDP-4-dehydrorhamnose 3,5-epimerase: EIO_2669.
Step 4: dTDP-4-dehydro-beta-L-rhamnose <=> dTDP-L-rhamnose. dTDP-L-rhamnose + NADP+ <=> dTDP-4-dehydro-beta-L-rhamnose + NADPH + H+ (R02777, EC 1.1.1.133). Catalysed by dTDP-4-dehydrorhamnose reductase: EIO_0055.

## Cysteine biosynthesis, serine => cysteine (module M00021, complete in this genome)
Step 1: L-Serine <=> O-Acetyl-L-serine. L-Serine + Acetyl-CoA <=> O-Acetyl-L-serine + CoA (R00586, EC 2.3.1.30). Catalysed by serine O-acetyltransferase: EIO_1166.
Step 2: O-Acetyl-L-serine + Hydrogen sulfide <=> L-Cysteine. O-Acetyl-L-serine + Hydrogen sulfide <=> L-Cysteine + Acetate (R00897, EC 2.5.1.47). Catalysed by cysteine synthase: EIO_1639.

## C10-C20 isoprenoid biosynthesis, bacteria (module M00364, complete in this genome)
Step 1: Dimethylallyl diphosphate + Isopentenyl diphosphate <=> Geranyl diphosphate. Dimethylallyl diphosphate + Isopentenyl diphosphate <=> Diphosphate + Geranyl diphosphate (R01658, EC 2.5.1.1). Catalysed by farnesyl diphosphate synthase: EIO_0315.
Step 2: Geranyl diphosphate + Isopentenyl diphosphate <=> trans,trans-Farnesyl diphosphate. Geranyl diphosphate + Isopentenyl diphosphate <=> Diphosphate + trans,trans-Farnesyl diphosphate (R02003, EC 2.5.1.10). Catalysed by farnesyl diphosphate synthase: EIO_0315.
Step 3: trans,trans-Farnesyl diphosphate + Isopentenyl diphosphate <=> Geranylgeranyl diphosphate. Reaction R02061. No gene is listed for this step.

## Histidine biosynthesis, PRPP => histidine (module M00026, partly present)
Step 1: 5-Phospho-alpha-D-ribose 1-diphosphate <=> 1-(5-Phospho-D-ribosyl)-ATP. 1-(5-Phospho-D-ribosyl)-ATP + Diphosphate <=> ATP + 5-Phospho-alpha-D-ribose 1-diphosphate (R01071, EC 2.4.2.17). Catalysed by ATP phosphoribosyltransferase: hisG (EIO_2147); ATP phosphoribosyltransferase regulatory subunit: hisZ (EIO_2148).
Step 2: 1-(5-Phospho-D-ribosyl)-ATP <=> Phosphoribosyl-AMP. 1-(5-Phospho-D-ribosyl)-ATP + H2O <=> Phosphoribosyl-AMP + Diphosphate (R04035, EC 3.6.1.31). Catalysed by phosphoribosyl-ATP pyrophosphohydrolase: hisE (EIO_2331).
Step 3: Phosphoribosyl-AMP <=> 5-(5-Phospho-D-ribosylaminoformimino)-1-(5-phosphoribosyl)-imidazole-4-carboxamide. Phosphoribosyl-AMP + H2O <=> 5-(5-Phospho-D-ribosylaminoformimino)-1-(5-phosphoribosyl)-imidazole-4-carboxamide (R04037, EC 3.5.4.19). Catalysed by phosphoribosyl-AMP cyclohydrolase: hisI (EIO_1551).
Step 4: 5-(5-Phospho-D-ribosylaminoformimino)-1-(5-phosphoribosyl)-imidazole-4-carboxamide <=> N-(5'-Phospho-D-1'-ribulosylformimino)-5-amino-1-(5''-phospho-D-ribosyl)-4-imidazolecarboxamide (R04640, EC 5.3.1.16). Catalysed by phosphoribosylformimino-5-aminoimidazole carboxamide ribotide isomerase: hisA (EIO_2329).
Step 5: N-(5'-Phospho-D-1'-ribulosylformimino)-5-amino-1-(5''-phospho-D-ribosyl)-4-imidazolecarboxamide <=> D-erythro-1-(Imidazol-4-yl)glycerol 3-phosphate. N-(5'-Phospho-D-1'-ribulosylformimino)-5-amino-1-(5''-phospho-D-ribosyl)-4-imidazolecarboxamide + L-Glutamine <=> D-erythro-1-(Imidazol-4-yl)glycerol 3-phosphate + 1-(5'-Phosphoribosyl)-5-amino-4-imidazolecarboxamide + L-Glutamate (R04558, EC 4.3.2.10). Catalysed by imidazole glycerol-phosphate synthase subunit HisF: EIO_2330; imidazole glycerol-phosphate synthase subunit HisH: EIO_2328.
Step 6: D-erythro-1-(Imidazol-4-yl)glycerol 3-phosphate <=> 3-(Imidazol-4-yl)-2-oxopropyl phosphate. D-erythro-1-(Imidazol-4-yl)glycerol 3-phosphate <=> 3-(Imidazol-4-yl)-2-oxopropyl phosphate + H2O (R03457, EC 4.2.1.19). Catalysed by imidazoleglycerol-phosphate dehydratase: hisB (EIO_2327).
Step 7: 3-(Imidazol-4-yl)-2-oxopropyl phosphate <=> L-Histidinol phosphate. L-Histidinol phosphate + 2-Oxoglutarate <=> 3-(Imidazol-4-yl)-2-oxopropyl phosphate + L-Glutamate (R03243, EC 2.6.1.9). Catalysed by histidinol-phosphate aminotransferase: hisC (EIO_0914), EIO_2209.
Step 8: L-Histidinol phosphate <=> L-Histidinol. Reaction R03013. No gene is listed for this step.
Step 9: L-Histidinol <=> L-Histidinal. L-Histidinol + NAD+ <=> L-Histidinal + NADH + H+ (R03012, EC 1.1.1.23). Catalysed by histidinol dehydrogenase: hisD (EIO_2040).
Step 10: L-Histidinal <=> L-Histidine. L-Histidinal + H2O + NAD+ <=> L-Histidine + NADH + H+ (R01163, EC 1.1.1.23). Catalysed by histidinol dehydrogenase: hisD.

## Heme biosynthesis, plants and bacteria, glutamate => heme (module M00121, partly present)
Step 1: L-Glutamate <=> L-Glutamyl-tRNA(Glu). tRNA(Glu) + L-Glutamate + ATP <=> L-Glutamyl-tRNA(Glu) + Diphosphate + AMP (R05578, EC 6.1.1.17). Catalysed by glutamyl-tRNA synthetase: EIO_0867, EIO_2098.
Step 2: L-Glutamyl-tRNA(Glu) <=> (S)-4-Amino-5-oxopentanoate. Reaction R04109. No gene is listed for this step.
Step 3: (S)-4-Amino-5-oxopentanoate <=> 5-Aminolevulinate. Reaction R02272. No gene is listed for this step.
Step 4: 5-Aminolevulinate <=> Porphobilinogen. Reaction R00036 (EIO_1068), as in step 2 of module M00868.
Step 5: Porphobilinogen <=> Hydroxymethylbilane. Reaction R00084 (hemC), as in step 3 of module M00868.
Step 6: Hydroxymethylbilane <=> Uroporphyrinogen III. Reaction R03165 (EIO_2680), as in step 4 of module M00868.
Step 7: Uroporphyrinogen III <=> Coproporphyrinogen III. Reaction R03197 (hemE), as in step 5 of module M00868.
Step 8: Coproporphyrinogen III <=> Protoporphyrinogen IX. Reaction R03220 (hemF), as in step 6 of module M00868. Alternatively: Coproporphyrinogen III + 2 S-Adenosyl-L-methionine <=> Protoporphyrinogen IX + 2 CO2 + 2 L-Methionine + 2 5'-Deoxyadenosine (R06895, EC 1.3.98.3). Catalysed by oxygen-independent coproporphyrinogen III oxidase: EIO_0467.
Step 9: Protoporphyrinogen IX => Protoporphyrin. Reaction R03222 (EIO_0541), as in step 7 of module M00868. Alternatively: Protoporphyrinogen IX + 3 Acceptor <=> Protoporphyrin + 3 Reduced acceptor (R12605, EC 1.3.99.-). Catalysed by protoporphyrinogen IX oxidase: EIO_0683.
Step 10: Protoporphyrin <=> Heme. Reaction R00310 (hemH), as in step 8 of module M00868.

## Riboflavin biosynthesis, plants and bacteria, GTP => riboflavin/FMN/FAD (module M00125, partly present)
Step 1: GTP <=> 2,5-Diamino-6-(5-phospho-D-ribosylamino)pyrimidin-4(3H)-one. GTP + 4 H2O <=> Formate + 2,5-Diamino-6-(5-phospho-D-ribosylamino)pyrimidin-4(3H)-one + 2 Orthophosphate (R00425, EC 3.5.4.25). Catalysed by GTP cyclohydrolase II: EIO_0649; 3,4-dihydroxy 2-butanone 4-phosphate synthase / GTP cyclohydrolase II: EIO_0648.
Step 2: 2,5-Diamino-6-(5-phospho-D-ribosylamino)pyrimidin-4(3H)-one <=> 5-Amino-6-(5'-phosphoribosylamino)uracil. 2,5-Diamino-6-(5-phospho-D-ribosylamino)pyrimidin-4(3H)-one + H2O <=> 5-Amino-6-(5'-phosphoribosylamino)uracil + Ammonia (R03459, EC 3.5.4.26). Catalysed by diaminohydroxyphosphoribosylaminopyrimidine deaminase / 5-amino-6-(5-phosphoribosylamino)uracil reductase: EIO_0647.
Step 3: 5-Amino-6-(5'-phosphoribosylamino)uracil <=> 5-Amino-6-(5'-phospho-D-ribitylamino)uracil. 5-Amino-6-(5'-phospho-D-ribitylamino)uracil + NADP+ <=> 5-Amino-6-(5'-phosphoribosylamino)uracil + NADPH + H+ (R03458, EC 1.1.1.193). Catalysed by diaminohydroxyphosphoribosylaminopyrimidine deaminase / 5-amino-6-(5-phosphoribosylamino)uracil reductase: EIO_0647.
Step 4: 5-Amino-6-(5'-phospho-D-ribitylamino)uracil <=> 5-Amino-6-(1-D-ribitylamino)uracil. Reaction R07280. No gene is listed for this step.
Step 5: New starting compound: D-Ribulose 5-phosphate <=> L-3,4-Dihydroxybutan-2-one 4-phosphate. D-Ribulose 5-phosphate <=> L-3,4-Dihydroxybutan-2-one 4-phosphate + Formate (R07281, EC 4.1.99.12). Catalysed by 3,4-dihydroxy 2-butanone 4-phosphate synthase / GTP cyclohydrolase II: EIO_0648.
Step 6: 5-Amino-6-(1-D-ribitylamino)uracil + L-3,4-Dihydroxybutan-2-one 4-phosphate <=> 6,7-Dimethyl-8-(D-ribityl)lumazine. 5-Amino-6-(1-D-ribitylamino)uracil + L-3,4-Dihydroxybutan-2-one 4-phosphate <=> 6,7-Dimethyl-8-(D-ribityl)lumazine + 2 H2O + Orthophosphate (R04457, EC 2.5.1.78). Catalysed by 6,7-dimethyl-8-ribityllumazine synthase: EIO_0650.
Step 7: 6,7-Dimethyl-8-(D-ribityl)lumazine <=> Riboflavin. 2 6,7-Dimethyl-8-(D-ribityl)lumazine <=> Riboflavin + 5-Amino-6-(1-D-ribitylamino)uracil (R00066, EC 2.5.1.9). Catalysed by riboflavin synthase: ribE-2 (EIO_1675).
Step 8: Riboflavin <=> FMN. ATP + Riboflavin <=> ADP + FMN (R00549, EC 2.7.1.26). Catalysed by riboflavin kinase / FMN adenylyltransferase: ribF (EIO_0937).
Step 9: FMN <=> FAD. ATP + FMN <=> Diphosphate + FAD (R00161, EC 2.7.7.2). Catalysed by riboflavin kinase / FMN adenylyltransferase: ribF.

## C5 isoprenoid biosynthesis, non-mevalonate pathway (module M00096, partly present)
Step 1: D-Glyceraldehyde 3-phosphate + Pyruvate <=> 1-Deoxy-D-xylulose 5-phosphate. Pyruvate + D-Glyceraldehyde 3-phosphate <=> 1-Deoxy-D-xylulose 5-phosphate + CO2 (R05636, EC 2.2.1.7). Catalysed by 1-deoxy-D-xylulose-5-phosphate synthase: dxs (EIO_0314).
Step 2: 1-Deoxy-D-xylulose 5-phosphate <=> 2-C-Methyl-D-erythritol 4-phosphate. 2-C-Methyl-D-erythritol 4-phosphate + NADP+ <=> 1-Deoxy-D-xylulose 5-phosphate + NADPH + H+ (R05688, EC 1.1.1.267). Catalysed by 1-deoxy-D-xylulose-5-phosphate reductoisomerase: EIO_1566.
Step 3: 2-C-Methyl-D-erythritol 4-phosphate <=> 4-(Cytidine 5'-diphospho)-2-C-methyl-D-erythritol. 2-C-Methyl-D-erythritol 4-phosphate + CTP <=> 4-(Cytidine 5'-diphospho)-2-C-methyl-D-erythritol + Diphosphate (R05633, EC 2.7.7.60). Catalysed by 2-C-methyl-D-erythritol 4-phosphate cytidylyltransferase: ispD (EIO_1847); 2-C-methyl-D-erythritol 4-phosphate cytidylyltransferase / 2-C-methyl-D-erythritol 2,4-cyclodiphosphate synthase: EIO_1299.
Step 4: 4-(Cytidine 5'-diphospho)-2-C-methyl-D-erythritol <=> 2-Phospho-4-(cytidine 5'-diphospho)-2-C-methyl-D-erythritol. 4-(Cytidine 5'-diphospho)-2-C-methyl-D-erythritol + ATP <=> 2-Phospho-4-(cytidine 5'-diphospho)-2-C-methyl-D-erythritol + ADP (R05634, EC 2.7.1.148). Catalysed by 4-diphosphocytidyl-2-C-methyl-D-erythritol kinase: EIO_0566.
Step 5: 2-Phospho-4-(cytidine 5'-diphospho)-2-C-methyl-D-erythritol <=> 2-C-Methyl-D-erythritol 2,4-cyclodiphosphate. 2-Phospho-4-(cytidine 5'-diphospho)-2-C-methyl-D-erythritol <=> 2-C-Methyl-D-erythritol 2,4-cyclodiphosphate + CMP (R05637, EC 4.6.1.12). Catalysed by 2-C-methyl-D-erythritol 4-phosphate cytidylyltransferase / 2-C-methyl-D-erythritol 2,4-cyclodiphosphate synthase: EIO_1299.
Step 6: 2-C-Methyl-D-erythritol 2,4-cyclodiphosphate <=> 1-Hydroxy-2-methyl-2-butenyl 4-diphosphate. 2-C-Methyl-D-erythritol 2,4-cyclodiphosphate + 2 Reduced ferredoxin <=> 1-Hydroxy-2-methyl-2-butenyl 4-diphosphate + H2O + 2 Oxidized ferredoxin (R08689, EC 1.17.7.1). Catalysed by (E)-4-hydroxy-3-methylbut-2-enyl-diphosphate synthase: ispG (EIO_1200). Alternatively: 1-Hydroxy-2-methyl-2-butenyl 4-diphosphate + H2O + Oxidized flavodoxin <=> 2-C-Methyl-D-erythritol 2,4-cyclodiphosphate + Reduced flavodoxin (R10859, EC 1.17.7.3). Catalysed by (E)-4-hydroxy-3-methylbut-2-enyl-diphosphate synthase: ispG.
Step 7: 1-Hydroxy-2-methyl-2-butenyl 4-diphosphate <=> Isopentenyl diphosphate. Reaction R05884. No gene is listed for this step.
Step 8: Isopentenyl diphosphate <=> Dimethylallyl diphosphate (R01123, EC 5.3.3.2). Catalysed by isopentenyl-diphosphate Delta-isomerase: EIO_0508.

## Lysine biosynthesis, DAP aminotransferase pathway, aspartate => lysine (module M00527, partly present)
Step 1: L-Aspartate <=> 4-Phospho-L-aspartate. ATP + L-Aspartate <=> ADP + 4-Phospho-L-aspartate (R00480, EC 2.7.2.4). Catalysed by aspartate kinase: EIO_0333.
Step 2: 4-Phospho-L-aspartate <=> L-Aspartate 4-semialdehyde. L-Aspartate 4-semialdehyde + Orthophosphate + NADP+ <=> 4-Phospho-L-aspartate + NADPH + H+ (R02291, EC 1.2.1.11). Catalysed by aspartate-semialdehyde dehydrogenase: EIO_0469.
Step 3: L-Aspartate 4-semialdehyde <=> (2S,4S)-4-Hydroxy-2,3,4,5-tetrahydrodipicolinate. L-Aspartate 4-semialdehyde + Pyruvate <=> (2S,4S)-4-Hydroxy-2,3,4,5-tetrahydrodipicolinate + H2O (R10147, EC 4.3.3.7). Catalysed by 4-hydroxy-tetrahydrodipicolinate synthase: EIO_0509.
Step 4: (2S,4S)-4-Hydroxy-2,3,4,5-tetrahydrodipicolinate <=> 2,3,4,5-Tetrahydrodipicolinate. 2,3,4,5-Tetrahydrodipicolinate + NAD+ + H2O <=> (2S,4S)-4-Hydroxy-2,3,4,5-tetrahydrodipicolinate + NADH + H+ (R04198, EC 1.17.1.8). Catalysed by 4-hydroxy-tetrahydrodipicolinate reductase: EIO_2842. Alternatively: 2,3,4,5-Tetrahydrodipicolinate + NADP+ + H2O <=> (2S,4S)-4-Hydroxy-2,3,4,5-tetrahydrodipicolinate + NADPH + H+ (R04199, EC 1.17.1.8). Catalysed by 4-hydroxy-tetrahydrodipicolinate reductase: EIO_2842.
Step 5: 2,3,4,5-Tetrahydrodipicolinate <=> LL-2,6-Diaminoheptanedioate. Reaction R07613. No gene is listed for this step.
Step 6: LL-2,6-Diaminoheptanedioate <=> meso-2,6-Diaminoheptanedioate (R02735, EC 5.1.1.7). Catalysed by diaminopimelate epimerase: EIO_0310.
Step 7: meso-2,6-Diaminoheptanedioate <=> L-Lysine. meso-2,6-Diaminoheptanedioate <=> L-Lysine + CO2 (R00451, EC 4.1.1.20). Catalysed by diaminopimelate decarboxylase: EIO_0593.

## Photorespiration (module M00532, partly present)
Step 1: D-Ribulose 1,5-bisphosphate <=> 2-Phosphoglycolate + 3-Phospho-D-glycerate. Reaction R03140. No gene is listed for this step.
Step 2: 2-Phosphoglycolate <=> Glycolate. 2-Phosphoglycolate + H2O <=> Glycolate + Orthophosphate (R01334, EC 3.1.3.18). Catalysed by phosphoglycolate phosphatase: gph (EIO_2286), EIO_2564.
Step 3: Glycolate + Oxygen <=> Glyoxylate + Hydrogen peroxide. Reaction R00475. No gene is listed for this step.
Step 4: Hydrogen peroxide <=> Oxygen. 2 Hydrogen peroxide <=> Oxygen + 2 H2O (R00009, EC 1.11.1.6). Catalysed by catalase: EIO_2937.
Step 5: From the product of step 3: Glyoxylate + L-Glutamate <=> 2-Oxoglutarate + Glycine. Glycine + 2-Oxoglutarate <=> Glyoxylate + L-Glutamate (R00372, EC 2.6.1.44). Catalysed by alanine-glyoxylate transaminase / serine-glyoxylate transaminase / serine-pyruvate transaminase: EIO_2210.
- Alternative to step 5: Glyoxylate => Glycine. L-Alanine + Glyoxylate <=> Pyruvate + Glycine (R00369, EC 2.6.1.44). Catalysed by alanine-glyoxylate transaminase / serine-glyoxylate transaminase / serine-pyruvate transaminase: EIO_2210.
Step 6: Glycine <=> L-Serine. 5,10-Methylenetetrahydrofolate + Glycine + H2O <=> Tetrahydrofolate + L-Serine (R00945, EC 2.1.2.1). Catalysed by glycine hydroxymethyltransferase: glyA (EIO_2173).
Step 7: L-Serine + Glyoxylate <=> Hydroxypyruvate + Glycine (R00588, EC 2.6.1.45). Catalysed by alanine-glyoxylate transaminase / serine-glyoxylate transaminase / serine-pyruvate transaminase: EIO_2210.
Step 8: Hydroxypyruvate <=> D-Glycerate. Reaction R01388 or R01392. No gene is listed for this step.
Step 9: D-Glycerate <=> 3-Phospho-D-glycerate. Reaction R01514. No gene is listed for this step.
Step 10: From the product of step 7: Glycine <=> Ammonia. Glycine + Tetrahydrofolate + NAD+ <=> 5,10-Methylenetetrahydrofolate + Ammonia + CO2 + NADH + H+ (R01221, EC 1.4.1.27). Catalysed by glycine cleavage system P protein (glycine dehydrogenase): EIO_1627; dihydrolipoyl dehydrogenase: EIO_0111, EIO_0414; glycine cleavage system T protein (aminomethyltransferase): EIO_1625; glycine cleavage system H protein: EIO_1626.

## Glyoxylate cycle (module M00012, partly present)
Step 1: Acetyl-CoA + Oxaloacetate <=> Citrate. Citrate + CoA <=> Acetyl-CoA + H2O + Oxaloacetate (R00351, EC 2.3.3.1). Catalysed by citrate synthase: EIO_2099.
Step 2: Citrate <=> cis-Aconitate. Citrate <=> cis-Aconitate + H2O (R01325, EC 4.2.1.3). Catalysed by aconitate hydratase A / 2-methylisocitrate dehydratase: EIO_1377.
Step 3: cis-Aconitate <=> Isocitrate. Isocitrate <=> cis-Aconitate + H2O (R01900, EC 4.2.1.3). Catalysed by aconitate hydratase A / 2-methylisocitrate dehydratase: EIO_1377.
Step 4: Isocitrate <=> Glyoxylate. Reaction R00479. No gene is listed for this step.
Step 5: Acetyl-CoA + Glyoxylate <=> (S)-Malate. (S)-Malate + CoA <=> Acetyl-CoA + H2O + Glyoxylate (R00472, EC 2.3.3.9). Catalysed by malate synthase: EIO_1737.
Step 6: (S)-Malate <=> Oxaloacetate. (S)-Malate + NAD+ <=> Oxaloacetate + NADH + H+ (R00342, EC 1.1.1.37). Catalysed by malate dehydrogenase: EIO_0118.

## Threonine biosynthesis, aspartate => homoserine => threonine (module M00018, partly present)
Step 1: L-Aspartate <=> 4-Phospho-L-aspartate. Reaction R00480 (EIO_0333), as in step 1 of module M00527.
Step 2: 4-Phospho-L-aspartate <=> L-Aspartate 4-semialdehyde. Reaction R02291 (EIO_0469), as in step 2 of module M00527.
Step 3: L-Aspartate 4-semialdehyde <=> L-Homoserine. L-Homoserine + NAD+ <=> L-Aspartate 4-semialdehyde + NADH + H+ (R01773, EC 1.1.1.3). Catalysed by homoserine dehydrogenase: EIO_2461. Alternatively: L-Homoserine + NADP+ <=> L-Aspartate 4-semialdehyde + NADPH + H+ (R01775, EC 1.1.1.3). Catalysed by homoserine dehydrogenase: EIO_2461.
Step 4: L-Homoserine <=> O-Phospho-L-homoserine. Reaction R01771. No gene is listed for this step.
Step 5: O-Phospho-L-homoserine <=> L-Threonine. O-Phospho-L-homoserine + H2O <=> L-Threonine + Orthophosphate (R01466, EC 4.2.3.1). Catalysed by threonine synthase: EIO_0774.

## Trehalose biosynthesis, D-glucose-1P => trehalose (module M00565, partly present)
Step 1: D-Glucose 1-phosphate <=> ADP-glucose. ATP + D-Glucose 1-phosphate <=> Diphosphate + ADP-glucose (R00948, EC 2.7.7.27). Catalysed by glucose-1-phosphate adenylyltransferase: glgC (EIO_1963).
Step 2: ADP-glucose <=> Amylose. ADP-glucose + Amylose <=> ADP + Amylose (R02421, EC 2.4.1.21). Catalysed by starch synthase: EIO_1960.
Step 3: Amylose <=> Starch (R02110, EC 2.4.1.18). Catalysed by 1,4-alpha-glucan branching enzyme: EIO_1959.
Step 4: Starch <=> Maltodextrin. Starch + n H2O <=> (n+1) Maltodextrin (R11261, EC 3.2.1.68). Catalysed by isoamylase: EIO_1962.
Step 5: Maltodextrin <=> 1-alpha-D-[(1->4)-alpha-D-Glucosyl](n-1)-alpha-D-glucopyranoside. Reaction R01824. No gene is listed for this step.
Step 6: 1-alpha-D-[(1->4)-alpha-D-Glucosyl](n-1)-alpha-D-glucopyranoside <=> alpha,alpha-Trehalose. 1-alpha-D-[(1->4)-alpha-D-Glucosyl](n-1)-alpha-D-glucopyranoside + H2O <=> alpha,alpha-Trehalose + Maltodextrin (R11256, EC 3.2.1.141). Catalysed by maltooligosyltrehalose trehalohydrolase: EIO_1958.

## Ornithine-ammonia cycle (module M00978, partly present)
Step 1: Ammonia <=> L-Glutamine. ATP + L-Glutamate + Ammonia <=> ADP + Orthophosphate + L-Glutamine (R00253, EC 6.3.1.2). Catalysed by glutamine synthetase: EIO_0752, EIO_0754, EIO_2253.
Step 2: L-Glutamine <=> Carbamoyl phosphate. 2 ATP + L-Glutamine + HCO3- + H2O <=> 2 ADP + Orthophosphate + L-Glutamate + Carbamoyl phosphate (R00575, EC 6.3.5.5). Catalysed by carbamoyl-phosphate synthase large subunit: carB (EIO_0722); carbamoyl-phosphate synthase small subunit: carA (EIO_1004).
Step 3: Carbamoyl phosphate <=> L-Citrulline. Carbamoyl phosphate + L-Ornithine <=> Orthophosphate + L-Citrulline (R01398, EC 2.1.3.3). Catalysed by ornithine carbamoyltransferase: argF (EIO_2185).
Step 4: L-Citrulline <=> N-(L-Arginino)succinate. ATP + L-Citrulline + L-Aspartate <=> AMP + Diphosphate + N-(L-Arginino)succinate (R01954, EC 6.3.4.5). Catalysed by argininosuccinate synthase: argG (EIO_2738).
Step 5: N-(L-Arginino)succinate <=> L-Arginine. N-(L-Arginino)succinate <=> Fumarate + L-Arginine (R01086, EC 4.3.2.1). Catalysed by argininosuccinate lyase: EIO_0595, asaL (EIO_2082).
Step 6: L-Arginine <=> CO2 + Ammonia. Reaction R13308. No gene is listed for this step.

## Phenylalanine biosynthesis, chorismate => phenylpyruvate => phenylalanine (module M00024, partly present)
Step 1: Chorismate <=> Prephenate (R01715, EC 5.4.99.5). Catalysed by chorismate mutase: EIO_0086.
Step 2: Prephenate <=> Phenylpyruvate. Prephenate <=> Phenylpyruvate + H2O + CO2 (R01373, EC 4.2.1.51). Catalysed by prephenate dehydratase: EIO_0897.
Step 3: Phenylpyruvate <=> L-Phenylalanine. L-Phenylalanine + 2-Oxoglutarate <=> Phenylpyruvate + L-Glutamate (R00694, EC 2.6.1.1, 2.6.1.9). Catalysed by aspartate aminotransferase: EIO_1187, EIO_1890; aspartate aminotransferase: amt-2 (EIO_0503); histidinol-phosphate aminotransferase: hisC, EIO_2209.

## Further reactions
- Geranylgeranyl diphosphate <=> Prephytoene diphosphate. 2 Geranylgeranyl diphosphate <=> Diphosphate + Prephytoene diphosphate (R02065, EC 2.5.1.32). Catalysed by 15-cis-phytoene synthase: EIO_1072.
- Prephytoene diphosphate <=> 15-cis-Phytoene. Prephytoene diphosphate <=> Diphosphate + 15-cis-Phytoene (R04218, EC 2.5.1.32). Catalysed by 15-cis-phytoene synthase: EIO_1072.
- Demethylmenaquinol <=> Menaquinol. Demethylmenaquinol + S-Adenosyl-L-methionine <=> Menaquinol + S-Adenosyl-L-homocysteine (R09736, EC 2.1.1.163). Catalysed by demethylmenaquinone methyltransferase / 2-methoxy-6-polyprenyl-1,4-benzoquinol methylase: ubiE (EIO_2390).
- 4-Hydroxybenzoate + all-trans-Polyprenyl diphosphate <=> 4-Hydroxy-3-polyprenylbenzoate. all-trans-Polyprenyl diphosphate + 4-Hydroxybenzoate <=> 4-Hydroxy-3-polyprenylbenzoate + Diphosphate (R05000, EC 2.5.1.39). Catalysed by 4-hydroxybenzoate polyprenyltransferase: EIO_0577.
- 2-Polyprenyl-6-methoxyphenol <=> 2-Methoxy-6-all-trans-polyprenyl-1,4-benzoquinol. 2-Polyprenyl-6-methoxyphenol + Oxygen <=> 2-Methoxy-6-all-trans-polyprenyl-1,4-benzoquinol + H2O (R12658, EC 1.14.13.-). Catalysed by 2-octaprenyl-6-methoxyphenol hydroxylase: EIO_1000, visC (EIO_2784).
- 2-Methoxy-6-all-trans-polyprenyl-1,4-benzoquinol <=> 5-Methoxy-2-methyl-3-(all-trans-polyprenyl)benzene-1,4-diol. S-Adenosyl-L-methionine + 2-Methoxy-6-all-trans-polyprenyl-1,4-benzoquinol <=> S-Adenosyl-L-homocysteine + 5-Methoxy-2-methyl-3-(all-trans-polyprenyl)benzene-1,4-diol (R09737, EC 2.1.1.201). Catalysed by demethylmenaquinone methyltransferase / 2-methoxy-6-polyprenyl-1,4-benzoquinol methylase: ubiE.
- D-Mannose 6-phosphate <=> D-Mannose 1-phosphate (R01818, EC 5.4.2.8). Catalysed by phosphomannomutase: noeK (EIO_0024).
- D-Mannose 1-phosphate <=> GDP-mannose. GTP + D-Mannose 1-phosphate <=> Diphosphate + GDP-mannose (R00885, EC 2.7.7.13). Catalysed by mannose-1-phosphate guanylyltransferase: xanB (EIO_0025).
- Anthraniloyl-CoA <=> 2-Methylquinolin-4-ol. Anthraniloyl-CoA + 2 Malonyl-CoA <=> 2-Methylquinolin-4-ol + 3 CO2 + 3 CoA (R12049, EC 2.3.1.-). Catalysed by acyl carrier protein: acpP (EIO_1142), EIO_2028, acpA (EIO_2031).
- Indoleglycerol phosphate <=> Indole. Indoleglycerol phosphate <=> Indole + D-Glyceraldehyde 3-phosphate (R02340, EC 4.2.1.20). Catalysed by tryptophan synthase alpha chain: EIO_0732; tryptophan synthase beta chain: EIO_0728.
- L-Methionine <=> S-Adenosyl-L-methionine. Orthophosphate + Diphosphate + S-Adenosyl-L-methionine <=> ATP + L-Methionine + H2O (R00177, EC 2.5.1.6). Catalysed by S-adenosylmethionine synthetase: metK (EIO_0749).
- 2-Dehydropantoate <=> (R)-Pantoate. (R)-Pantoate + NADP+ <=> 2-Dehydropantoate + NADPH + H+ (R02472, EC 1.1.1.169). Catalysed by 2-dehydropantoate 2-reductase: EIO_3247.
- L-Arogenate <=> L-Tyrosine. L-Arogenate + NAD+ <=> L-Tyrosine + CO2 + NADH + H+ (R00732, EC 1.3.1.43). Catalysed by cyclohexadieny/prephenate dehydrogenase: EIO_0915.
- L-Arogenate <=> L-Phenylalanine. L-Arogenate <=> L-Phenylalanine + H2O + CO2 (R00691, EC 4.2.1.51). Catalysed by prephenate dehydratase: EIO_0897.
- 3-Dehydroshikimate <=> 3,4-Dihydroxybenzoate. 3-Dehydroshikimate <=> 3,4-Dihydroxybenzoate + H2O (R01627, EC 4.2.1.118). Catalysed by 3-dehydroshikimate dehydratase: EIO_0026.
- L-Glutamate + L-Cysteine => gamma-L-Glutamyl-L-cysteine. ATP + L-Glutamate + L-Cysteine <=> ADP + Orthophosphate + gamma-L-Glutamyl-L-cysteine (R00894, EC 6.3.2.2). Catalysed by glutamate---cysteine ligase: EIO_0580.
